AUG15_reduced_model_CF_ZeLa_P8_Bio145 (LewisLabUCSD/iCHO3K): TRANSPORT, MITOCHONDRIAL (part 2 of 2)
Organism: an organism or community that the file does not name
283 reactions and 64 genes.

140. Malate:sulfate antiport, mitochondrial (MALSO4tm)
   sulfate [mitochondrion] + (s)-malate(2-) [cytosol] <-> sulfate [cytosol] + (s)-malate(2-) [mitochondrion]
   Genes: Slc25a10

141. citrate transport, mitochondrial (CITtam)
   citrate [cytosol] + (s)-malate(2-) [mitochondrion] <-> citrate [mitochondrion] + (s)-malate(2-) [cytosol]
   Genes: Slc25a1

142. citrate transport, mitochondrial (CITtbm)
   citrate [cytosol] + phosphoenolpyruvate [mitochondrion] <-> citrate [mitochondrion] + phosphoenolpyruvate [cytosol]
   Genes: Slc25a1

143. Citrate/succinate carrier, mitochondrial (r0915)
   succinate [mitochondrion] + citrate [cytosol] <-> succinate [cytosol] + citrate [mitochondrion]
   Genes: Slc25a1

144. Isocitrate/citrate carrier, mitochondrial (r0917)
   citrate [cytosol] + isocitrate [mitochondrion] <-> citrate [mitochondrion] + isocitrate [cytosol]
   Genes: Slc25a1

145. Mitochondrial Carrier (MC) TCDB:2.A.29.7.2 (r2374)
   citrate [mitochondrion] + oxalate [cytosol] <-> citrate [cytosol] + oxalate [mitochondrion]
   Genes: Slc25a1

146. HMR 4964 (HMR_4964)
   H+ [cytosol] + citrate [cytosol] + (s)-malate(2-) [mitochondrion] -> H+ [mitochondrion] + citrate [mitochondrion] + (s)-malate(2-) [cytosol]
   Genes: Slc25a1

147. Malate:sulfite antiport, mitochondrial (MALSO3tm)
   sulfite [mitochondrion] + (s)-malate(2-) [cytosol] <-> sulfite [cytosol] + (s)-malate(2-) [mitochondrion]
   Genes: Slc25a10

148. malate transport, mitochondrial (MALtm)
   phosphate [mitochondrion] + (s)-malate(2-) [cytosol] <-> phosphate [cytosol] + (s)-malate(2-) [mitochondrion]
   Genes: Slc25a10

149. Malate:thiosulfate antiport, mitochondrial (MALTSULtm)
   thiosulfate [mitochondrion] + (s)-malate(2-) [cytosol] <-> (s)-malate(2-) [mitochondrion] + thiosulfate [cytosol]
   Genes: Slc25a10

150. Isocitrate/malate carrier, mitochondrial (r0913)
   isocitrate [mitochondrion] + (s)-malate(2-) [cytosol] <-> isocitrate [cytosol] + (s)-malate(2-) [mitochondrion]
   Genes: Slc25a1

151. Mitochondrial Carrier (MC) TCDB:2.A.29.7.2 (r2375)
   succinate [cytosol] + isocitrate [mitochondrion] <-> succinate [mitochondrion] + isocitrate [cytosol]
   Genes: Slc25a1

152. Mitochondrial Carrier (MC) TCDB:2.A.29.7.2 (r2376)
   isocitrate [mitochondrion] + oxalate [cytosol] <-> isocitrate [cytosol] + oxalate [mitochondrion]
   Genes: Slc25a1

153. Mitochondrial Carrier (MC) TCDB:2.A.29.7.2 (r2385)
   H+ [cytosol] + 2-oxoglutarate [mitochondrion] + isocitrate [cytosol] -> H+ [mitochondrion] + 2-oxoglutarate [cytosol] + isocitrate [mitochondrion]
   Genes: Slc25a1

154. Mitochondrial Carrier (MC) TCDB:2.A.29.2.7 (r2419)
   2-oxoglutarate [cytosol] + phosphate [mitochondrion] <-> 2-oxoglutarate [mitochondrion] + phosphate [cytosol]
   Genes: Slc25a10

155. Mitochondrial Carrier (MC) TCDB:2.A.29.7.2 (r2381)
   H+ [cytosol] + 2-oxoglutarate [mitochondrion] + citrate [cytosol] -> H+ [mitochondrion] + 2-oxoglutarate [cytosol] + citrate [mitochondrion]
   Genes: Slc25a1

156. Mitochondrial Carrier (MC) TCDB:2.A.29.2.1 (r2520)
   2-oxoglutarate [mitochondrion] + reduced glutathione [cytosol] <-> 2-oxoglutarate [cytosol] + reduced glutathione [mitochondrion]
   Genes: Slc25a11

157. Mitochondrial Carrier (MC) TCDB:2.A.29.2.7 (r0885)
   reduced glutathione [cytosol] + phosphate [mitochondrion] <-> phosphate [cytosol] + reduced glutathione [mitochondrion]
   Genes: Slc25a10

158. Mitochondrial Carrier (MC) TCDB:2.A.29.7.2 (r2393)
   isocitrate [mitochondrion] + phosphoenolpyruvate [cytosol] <-> isocitrate [cytosol] + phosphoenolpyruvate [mitochondrion]
   Genes: Slc25a1

159. Mitochondrial Carrier (MC) TCDB:2.A.29.7.2 (r2386)
   H+ [cytosol] + succinate [mitochondrion] + isocitrate [cytosol] -> H+ [mitochondrion] + succinate [cytosol] + isocitrate [mitochondrion]
   Genes: Slc25a1

160. Mitochondrial Carrier (MC) TCDB:2.A.29.2.2 (r0830)
   succinate [cytosol] + sulfite [mitochondrion] <-> succinate [mitochondrion] + sulfite [cytosol]
   Genes: Slc25a10

161. Sulfite/malonoate carrier, mitochondrial (r0836)
   sulfite [mitochondrion] + malonate; propanedioate [cytosol] <-> sulfite [cytosol] + malonate; propanedioate [mitochondrion]
   Genes: Slc25a10

162. Pi/malonoate carrier, mitochondrial (r0834)
   phosphate [mitochondrion] + malonate; propanedioate [cytosol] <-> phosphate [cytosol] + malonate; propanedioate [mitochondrion]
   Genes: Slc25a10

163. Sulfate/malonoate carrier, mitochondrial (r0835)
   sulfate [mitochondrion] + malonate; propanedioate [cytosol] <-> sulfate [cytosol] + malonate; propanedioate [mitochondrion]
   Genes: Slc25a10

164. Mitochondrial Carrier (MC) TCDB:2.A.29.7.2 (r2382)
   H+ [cytosol] + succinate [mitochondrion] + citrate [cytosol] -> H+ [mitochondrion] + succinate [cytosol] + citrate [mitochondrion]
   Genes: Slc25a1

165. Mitochondrial Carrier (MC) TCDB:2.A.29.7.2 (r2387)
   H+ [cytosol] + isocitrate [cytosol] + (s)-malate(2-) [mitochondrion] -> H+ [mitochondrion] + isocitrate [mitochondrion] + (s)-malate(2-) [cytosol]
   Genes: Slc25a1

166. Mitochondrial Carrier (MC) TCDB:2.A.29.7.2 (r2388)
   H+ [cytosol] + isocitrate [cytosol] + oxalate [mitochondrion] -> H+ [mitochondrion] + isocitrate [mitochondrion] + oxalate [cytosol]
   Genes: Slc25a1

167. Mitochondrial Carrier (MC) TCDB:2.A.29.2.7 (r2420)
   phosphate [mitochondrion] + oxalate [cytosol] <-> phosphate [cytosol] + oxalate [mitochondrion]
   Genes: Slc25a10

168. Mitochondrial Carrier (MC) TCDB:2.A.29.7.2 (r2384)
   H+ [cytosol] + citrate [cytosol] + oxalate [mitochondrion] -> H+ [mitochondrion] + citrate [mitochondrion] + oxalate [cytosol]
   Genes: Slc25a1

169. Mitochondrial Carrier (MC) TCDB:2.A.29.7.2 (r2392)
   H+ [cytosol] + oxalate [mitochondrion] + cis-aconitate(3-); (1z)-prop-1-ene-1,2,3-tricarboxylat [cytosol] -> H+ [mitochondrion] + oxalate [cytosol] + cis-aconitate(3-); (1z)-prop-1-ene-1,2,3-tricarboxylat [mitochondrion]
   Genes: Slc25a1

170. Mitochondrial Carrier (MC) TCDB:2.A.29.7.2 (r2391)
   H+ [cytosol] + (s)-malate(2-) [mitochondrion] + cis-aconitate(3-); (1z)-prop-1-ene-1,2,3-tricarboxylat [cytosol] -> H+ [mitochondrion] + (s)-malate(2-) [cytosol] + cis-aconitate(3-); (1z)-prop-1-ene-1,2,3-tricarboxylat [mitochondrion]
   Genes: Slc25a1

171. L-glutamine transport via electroneutral transporter (GLNtm)
   l-glutamine [cytosol] -> l-glutamine [mitochondrion]

172. L-glutamate reversible transport via proton symport, mitochondrial (GLUt2m)
   H+ [cytosol] + l-glutamate(1-) [cytosol] <-> H+ [mitochondrion] + l-glutamate(1-) [mitochondrion]
   Genes: Slc25a18 or Slc25a22

173. aspartate-glutamate mitochondrial shuttle (ASPGLUm)
   H+ [cytosol] + l-aspartate(1-) [mitochondrion] + l-glutamate(1-) [cytosol] <-> l-aspartate(1-) [cytosol] + H+ [mitochondrion] + l-glutamate(1-) [mitochondrion]
   Genes: Slc25a12 or Slc25a13

174. cysteinesulfinate-aspartate mitochondrial shuttle (3SALAASPm)
   l-aspartate(1-) [cytosol] + 3-sulfino-l-alanine [mitochondrion] <-> l-aspartate(1-) [mitochondrion] + 3-sulfino-l-alanine [cytosol]
   Genes: Slc25a13 or Slc25a12

175. glyoxylate transport, mitochondrial (GLXtm)
   glyoxylate [cytosol] <-> glyoxylate [mitochondrion]

176. glycerol transport (GLYCtm)
   glycerol [cytosol] <-> glycerol [mitochondrion]

177. guanosine facilated transport in mitochondria (GSNtm)
   guanosine [cytosol] <-> guanosine [mitochondrion]
   Genes: LOC100754792

178. GTP diffusion in mitochondrion (GTPtm)
   gtp c10h12n5o14p3 [cytosol] <-> gtp c10h12n5o14p3 [mitochondrion]
   Genes: Slc25a36

179. Hydrogen sulfide diffusion between the cytosol and mitochondria (H2St_m)
   hydrosulfide [cytosol] -> hydrosulfide [mitochondrion]

180. 7Alpha-Hydroxycholest-4-En-3-One 12Alpha-Hydroxylase (HMR_1630)
   (25r)-3alpha,7alpha,12alpha-trihydroxy-5beta-cholestan-26-oyl coenzyme a [cytosol] <-> (25r)-3alpha,7alpha,12alpha-trihydroxy-5beta-cholestan-26-oyl coenzyme a [mitochondrion]
   Genes: LOC100770995

181. Cholate Coenzyme A Ligase (HMR_1666)
   cholate c [mitochondrion] -> cholate c [cytosol]
   Genes: Slc27a5 or Slc27a2

182. Propanoyl Coenzyme A C-Acyltransferase (HMR_1694)
   3alpha,7alpha-dihydroxy-5beta-cholestanate [cytosol] <-> 3alpha,7alpha-dihydroxy-5beta-cholestanate [mitochondrion]
   Genes: LOC100754813 or Hadhb or Myo5b or Acaa2

183. HMR 3864 (HMR_3864)
   H+ [cytosol] + l-glutamate(1-) [cytosol] + 3-sulfino-l-alanine [mitochondrion] -> H+ [mitochondrion] + l-glutamate(1-) [mitochondrion] + 3-sulfino-l-alanine [cytosol]
   Genes: Slc25a13 or Slc25a12

184. HMR_5420
   iron (fe2+) [cytosol] -> iron (fe2+) [mitochondrion]
   Genes: Slc25a37 or Slc25a28

185. HMR 7757 (HMR_7757)
   H+ [cytosol] + succinyl coenzyme a [cytosol] <-> H+ [mitochondrion] + succinyl-coa [mitochondrion]
   Genes: Dbi

186. HMR 7758 (HMR_7758)
   H+ [cytosol] + choloyl-coa(4-) [cytosol] <-> H+ [mitochondrion] + choloyl-coa(4-) [mitochondrion]
   Genes: Dbi

187. Transport of Trans-Delta-2-Heptadecanoic Acid, Mitochondrial (HPDECEtm)
   H+ [cytosol] + trans-delta-2-heptadecanoic acid [mitochondrion] -> H+ [mitochondrion] + trans-delta-2-heptadecanoic acid [cytosol]
   Genes: Ucp1

188. Uncoupling protein (Htm)
   H+ [mitochondrial intermembrane space] -> H+ [mitochondrion]
   Genes: Slc25a14 or Ucp3 or Ucp3 or LOC100758980 or Slc25a14 or Ucp1 or Slc25a27

189. ITP diffusion in mitochondrion (ITPtm)
   itp c10h11n4o14p3 [cytosol] <-> itp(3-) [mitochondrion]
   Genes: Slc25a36

190. L-lactate transport, mitochondrial (L_LACtm)
   H+ [cytosol] + (s)-lactate [cytosol] <-> H+ [mitochondrion] + (s)-lactate [mitochondrion]
   Genes: Slc16a1

191. Lysine mitochondrial transport via ornithine carrier (LYStm)
   H+ [mitochondrion] + l-lysinium(1+) [cytosol] <-> H+ [cytosol] + l-lysinium(1+) [mitochondrion]
   Genes: Slc25a15

192. sodium proton antiporter (H:NA is 1:1) (NAtm)
   H+ [mitochondrion] + sodium [cytosol] <-> H+ [cytosol] + sodium (1+) [mitochondrion]
   Genes: Slc9b2

193. Transport of 2-hydroxyglutarate, Mitochondrial (2HOGNatm)
   sodium [cytosol] + 2-hydroxyglutarate [cytosol] <-> sodium (1+) [mitochondrion] + 2-hydroxyglutarate [mitochondrion]

194. phosphatidylcholine flippase (PCFLOPm)
   atp c10h12n5o13p3 [cytosol] + h2o [cytosol] + phosphatidylcholine [mitochondrion] -> H+ [cytosol] + phosphate [cytosol] + adp c10h12n5o10p2 [cytosol] + phosphatidylcholine [cytosol]
   Genes: (Atp8a1 or Atp8a2 or Atp8b1 or Atp8b2 or Atp8b3 or Atp8b4 or Atp9b or Atp10a or Atp10b or Atp11a or Atp11b or Atp11c) and (Tmem30a or Tmem30b)

195. Heme transport to cytosol via ABC system (PHEMEtabc)
   atp c10h12n5o13p3 [cytosol] + h2o [cytosol] + protoheme c34h30fen4o4 [mitochondrion] -> H+ [cytosol] + phosphate [cytosol] + adp c10h12n5o10p2 [cytosol] + protoheme c34h30fen4o4 [cytosol]
   Genes: Abcb7

196. Transport of Phenylpyruvate via Proton Symport, Mitochondrial (PHPYRtm)
   H+ [mitochondrion] + phenylpyruvate [mitochondrion] <-> H+ [cytosol] + phenylpyruvate [cytosol]
   Genes: Mpc1 or Mpc2

197. phosphate transporter, mitochondrial (PIt2m)
   H+ [cytosol] + phosphate [cytosol] <-> H+ [mitochondrion] + phosphate [mitochondrion]
   Genes: Slc25a3

198. Postulated transport reaction (PostulatedtRXN20)
   9-octadecenoyl-coa; cis-9-octadecenoyl-coa [cytosol] <-> 9-octadecenoyl-coa; cis-9-octadecenoyl-coa [mitochondrion]

199. phosphatidylserine flippase (PSFLIPm)
   atp c10h12n5o13p3 [cytosol] + h2o [cytosol] + phosphatidylserine [cytosol] -> H+ [cytosol] + phosphate [cytosol] + adp c10h12n5o10p2 [cytosol] + phosphatidylserine [mitochondrion]
   Genes: Atp8a2 or Atp10a or Atp8a1

200. pyruvate mitochondrial transport via proton symport (PYRt2m)
   H+ [cytosol] + pyruvate [cytosol] <-> pyruvate [mitochondrion] + H+ [mitochondrion]
   Genes: Slc16a1

201. pyruvate transport, mitochondrial (PYRtm)
   pyruvate [cytosol] <-> pyruvate [mitochondrion]
   Genes: Mpc1 and Mpc2

202. SameRxns016
   octadecenoate (n-c18:1); cis-9-octadecenoate [mitochondrion] <-> octadecenoate (n-c18:1) [extracellular space]

203. SameRxns017
   behenate, docosanoate [mitochondrion] <-> behenate, docosanoate [extracellular space]

204. SameRxns023
   hexacosanoyl-coa (n-c26:0coa) [mitochondrion] <-> hexacosanoyl coa n c260coa c47h82n7o17p3s [cytosol]

205. SameRxns024
   lignocerate; tetracosanoic acid [mitochondrion] <-> lignoceric acid [cytosol]

206. SameRxns026
   nervonyl coa; (z)-tetracos-15-enoyl coa [mitochondrion] <-> nervonyl coenzyme a [cytosol]

207. SameRxns029
   tetracosapentaenoyl coenzyme a, n-3 [mitochondrion] <-> tetracosapentaenoyl coenzyme a, n-3 [cytosol]

208. SameRxns032
   octadecanoate (n-c18:0) [mitochondrion] <-> octadecanoate (n-c18:0) [extracellular space]

209. SameRxns033
   arachidate [mitochondrion] <-> arachidic acid [extracellular space]

210. SameRxns088
   nmn c11h14n2o8p [mitochondrion] <-> nmn c11h14n2o8p [cytosol]

211. SameRxns090
   nicotinate d-ribonucleotide [mitochondrion] <-> nicotinate d-ribonucleotide [cytosol]

212. SameRxns091
   deamino-nad+ [mitochondrion] <-> deamino-nad+ [cytosol]

213. SameRxns100
   didp; 2'-deoxyinosine-5'-diphosphate(3-) [mitochondrion] <-> didp; 2'-deoxyinosine-5'-diphosphate(3-) [cytosol]

214. SameRxns101
   ditp(4-) [mitochondrion] <-> ditp(4-) [cytosol]

215. SameRxns102
   idp(3-) [mitochondrion] <-> idp c10h11n4o11p2 [cytosol]

216. 5,6,7,8-Tetrahydrofolate transport, diffusion, mitochondrial (THFtm)
   5,6,7,8-tetrahydrofolate [cytosol] <-> 5,6,7,8-tetrahydrofolate [mitochondrion]

217. thymd transport (THYMDtm)
   thymidine c10h14n2o5 [cytosol] <-> thymidine c10h14n2o5 [mitochondrion]
   Genes: LOC100754792

218. Uridine facilitated transport in mitochondria (Uritm)
   uridine [cytosol] <-> uridine [mitochondrion]
   Genes: LOC100754792

219. UTP diffusion in mitochondrion (UTPtm)
   Uridine 5'-triphosphate [cytosol] <-> Uridine 5'-triphosphate [mitochondrion]
   Genes: Slc25a36

220. transport of ubiquinone into mitochondria (q10tm)
   ubiquinone-10 [cytosol] <-> ubiquinone-10 [mitochondrion]

221. Postulated transport reaction (r0926)
   3-phospho-d-glycerate [mitochondrion] -> 3-phospho-d-glycerate [cytosol]

222. Folate facilitated diffusion, mitochondrial (r0962)
   folate [cytosol] -> folate [mitochondrion]
   Genes: Slc25a32

223. Facilitated diffusion (r0973)
   pantetheine [mitochondrion] <-> pantetheine [cytosol]

224. Tyrosine Vesicular transport (r1078)
   l-tyrosine [cytosol] -> l-tyrosine [mitochondrion]

225. Transport reaction (r1435)
   l-serine [cytosol] <-> l-serine [mitochondrion]

226. Transport reaction (r1437)
   l-cysteine [cytosol] -> l-cysteine [mitochondrion]

227. Transport reaction (r1456)
   H+ [cytosol] + l-phenylalanine [mitochondrion] -> H+ [mitochondrion] + l-phenylalanine [cytosol]

228. Transport of trans-vaccenate, mitochondrial (VACC)
   trans-vaccenate [peroxisome] <-> trans-vaccenate [mitochondrion]

229. Transport of cervonic acid, mitochondrial (CRVNC)
   cervonic acid, c22:6 n-3 [peroxisome] <-> cervonic acid, c22:6 n-3 [mitochondrion]

230. Transport of c8:1fatty acyl-carnitine, mitochondrial (C184CRN)
   c8:1fatty acyl-carnitine, derived from c18:4 [peroxisome] <-> c8:1fatty acyl-carnitine, derived from c18:4 [mitochondrion]

231. HMR 8505 (HMR_8505)
   (s)-lactaldehyde [cytosol] <-> (s)-lactaldehyde [mitochondrion]

232. HMR 8510 (HMR_8510)
   (r)-s-lactoylglutathionate(1-) [cytosol] <-> (r)-s-lactoylglutathionate(1-) [mitochondrion]

233. Transport of Phosphatidyl Glycerol Phosphate, Mitochondrial (PGP_cho_tm)
   phosphatidyl glycerol phosphate [mitochondrion] <-> phosphatidyl glycerol phosphate [cytosol]

234. Transport of Phosphatidylglycerol, Endoplasmatic Reticulum (PGLYCtm)
   phosphatidylglycerol(1-) [mitochondrion] <-> phosphatidylglycerol(1-) [cytosol]

235. HMR 0587 (HMR_0587)
   cardiolipin [cytosol] <-> cardiolipin [mitochondrion]

236. dADP transport via dCDP antiport (DNDPt10m)
   dadp c10h12n5o9p2 [cytosol] + dcdp c9h12n3o10p2 [mitochondrion] <-> dadp c10h12n5o9p2 [mitochondrion] + dcdp c9h12n3o10p2 [cytosol]
   Genes: Slc25a19

237. dADP transport via dGDP antiport (DNDPt11m)
   dadp c10h12n5o9p2 [cytosol] + dgdp c10h12n5o10p2 [mitochondrion] <-> dgdp c10h12n5o10p2 [cytosol] + dadp c10h12n5o9p2 [mitochondrion]
   Genes: Slc25a19

238. dUTP transport via dADP antiport (DNDPt40m)
   dadp c10h12n5o9p2 [mitochondrion] + dutp c9h11n2o14p3 [cytosol] -> dadp c10h12n5o9p2 [cytosol] + dutp c9h11n2o14p3 [mitochondrion]
   Genes: Slc25a19

239. dADP transport via ADP antiport (DNDPt12m)
   adp c10h12n5o10p2 [mitochondrion] + dadp c10h12n5o9p2 [cytosol] -> adp c10h12n5o10p2 [cytosol] + dadp c10h12n5o9p2 [mitochondrion]
   Genes: Slc25a19

240. dTTP transport via dADP antiport (DNDPt49m)
   dadp c10h12n5o9p2 [mitochondrion] + dttp c10h13n2o14p3 [cytosol] -> dadp c10h12n5o9p2 [cytosol] + dttp c10h13n2o14p3 [mitochondrion]
   Genes: Slc25a19

241. dADP transport via ATP antiport (DNDPt13m)
   atp c10h12n5o13p3 [mitochondrion] + dadp c10h12n5o9p2 [cytosol] -> atp c10h12n5o13p3 [cytosol] + dadp c10h12n5o9p2 [mitochondrion]
   Genes: Slc25a19

242. dCTP transport via dADP antiport (DNDPt54m)
   dctp c9h12n3o13p3 [cytosol] + dadp c10h12n5o9p2 [mitochondrion] -> dadp c10h12n5o9p2 [cytosol] + dctp c9h12n3o13p3 [mitochondrion]
   Genes: Slc25a19

243. dADP transport via dUDP antiport (DNDPt8m)
   dadp c10h12n5o9p2 [cytosol] + dudp c9h11n2o11p2 [mitochondrion] <-> dadp c10h12n5o9p2 [mitochondrion] + dudp c9h11n2o11p2 [cytosol]
   Genes: Slc25a19

244. dGTP transport via dADP antiport (DNDPt59m)
   dgtp c10h12n5o13p3 [cytosol] + dadp c10h12n5o9p2 [mitochondrion] -> dadp c10h12n5o9p2 [cytosol] + dgtp c10h12n5o13p3 [mitochondrion]
   Genes: Slc25a19

245. dADP transport via dTDP antiport (DNDPt9m)
   dadp c10h12n5o9p2 [cytosol] + dtdp c10h13n2o11p2 [mitochondrion] <-> dadp c10h12n5o9p2 [mitochondrion] + dtdp c10h13n2o11p2 [cytosol]
   Genes: Slc25a19

246. dATP transport via dADP antiport (DNDPt7m)
   datp c10h12n5o12p3 [cytosol] + dadp c10h12n5o9p2 [mitochondrion] -> dadp c10h12n5o9p2 [cytosol] + datp c10h12n5o12p3 [mitochondrion]
   Genes: Slc25a19

247. dUDP transport via dTDP antiport (DNDPt14m)
   dtdp c10h13n2o11p2 [mitochondrion] + dudp c9h11n2o11p2 [cytosol] <-> dtdp c10h13n2o11p2 [cytosol] + dudp c9h11n2o11p2 [mitochondrion]
   Genes: Slc25a19

248. dTDP transport via ATP antiport (DNDPt20m)
   atp c10h12n5o13p3 [mitochondrion] + dtdp c10h13n2o11p2 [cytosol] -> atp c10h12n5o13p3 [cytosol] + dtdp c10h13n2o11p2 [mitochondrion]
   Genes: Slc25a19

249. dTDP transport via dGTP antiport (DNDPt23m)
   dgdp c10h12n5o10p2 [mitochondrion] + dtdp c10h13n2o11p2 [cytosol] <-> dgdp c10h12n5o10p2 [cytosol] + dtdp c10h13n2o11p2 [mitochondrion]
   Genes: Slc25a19

250. dUDP transport via dGDP antiport (DNDPt15m)
   dgdp c10h12n5o10p2 [mitochondrion] + dudp c9h11n2o11p2 [cytosol] <-> dgdp c10h12n5o10p2 [cytosol] + dudp c9h11n2o11p2 [mitochondrion]
   Genes: Slc25a19

251. dCDP transport via dGDP antiport (DNDPt28m)
   dcdp c9h12n3o10p2 [cytosol] + dgdp c10h12n5o10p2 [mitochondrion] <-> dgdp c10h12n5o10p2 [cytosol] + dcdp c9h12n3o10p2 [mitochondrion]
   Genes: Slc25a19

252. dUDP transport via dCDP antiport (DNDPt17m)
   dcdp c9h12n3o10p2 [mitochondrion] + dudp c9h11n2o11p2 [cytosol] <-> dcdp c9h12n3o10p2 [cytosol] + dudp c9h11n2o11p2 [mitochondrion]
   Genes: Slc25a19

253. dTDP transport via dCDP antiport (DNDPt25m)
   dcdp c9h12n3o10p2 [mitochondrion] + dtdp c10h13n2o11p2 [cytosol] <-> dcdp c9h12n3o10p2 [cytosol] + dtdp c10h13n2o11p2 [mitochondrion]
   Genes: Slc25a19

254. dCDP transport via ADP antiport (DNDPt30m)
   adp c10h12n5o10p2 [mitochondrion] + dcdp c9h12n3o10p2 [cytosol] -> adp c10h12n5o10p2 [cytosol] + dcdp c9h12n3o10p2 [mitochondrion]
   Genes: Slc25a19

255. dATP transport via dCDP antiport (DNDPt3m)
   datp c10h12n5o12p3 [cytosol] + dcdp c9h12n3o10p2 [mitochondrion] -> datp c10h12n5o12p3 [mitochondrion] + dcdp c9h12n3o10p2 [cytosol]
   Genes: Slc25a19

256. dCDP transport via ATP antiport (DNDPt31m)
   atp c10h12n5o13p3 [mitochondrion] + dcdp c9h12n3o10p2 [cytosol] -> atp c10h12n5o13p3 [cytosol] + dcdp c9h12n3o10p2 [mitochondrion]
   Genes: Slc25a19

257. dUTP transport via dCDP antiport (DNDPt41m)
   dcdp c9h12n3o10p2 [mitochondrion] + dutp c9h11n2o14p3 [cytosol] -> dcdp c9h12n3o10p2 [cytosol] + dutp c9h11n2o14p3 [mitochondrion]
   Genes: Slc25a19

258. dTTP transport via dCDP antiport (DNDPt50m)
   dcdp c9h12n3o10p2 [mitochondrion] + dttp c10h13n2o14p3 [cytosol] -> dcdp c9h12n3o10p2 [cytosol] + dttp c10h13n2o14p3 [mitochondrion]
   Genes: Slc25a19

259. dCTP transport via dCDP antiport (DNDPt51m)
   dctp c9h12n3o13p3 [cytosol] + dcdp c9h12n3o10p2 [mitochondrion] -> dctp c9h12n3o13p3 [mitochondrion] + dcdp c9h12n3o10p2 [cytosol]
   Genes: Slc25a19

260. dGTP transport via dCDP antiport (DNDPt63m)
   dgtp c10h12n5o13p3 [cytosol] + dcdp c9h12n3o10p2 [mitochondrion] -> dgtp c10h12n5o13p3 [mitochondrion] + dcdp c9h12n3o10p2 [cytosol]
   Genes: Slc25a19

261. dUTP transport via dTDP antiport (DNDPt37m)
   dtdp c10h13n2o11p2 [mitochondrion] + dutp c9h11n2o14p3 [cytosol] -> dtdp c10h13n2o11p2 [cytosol] + dutp c9h11n2o14p3 [mitochondrion]
   Genes: Slc25a19

262. dTDP transport via ADP antiport (DNDPt21m)
   adp c10h12n5o10p2 [mitochondrion] + dtdp c10h13n2o11p2 [cytosol] -> adp c10h12n5o10p2 [cytosol] + dtdp c10h13n2o11p2 [mitochondrion]
   Genes: Slc25a19

263. dTTP transport via dTDP antiport (DNDPt47m)
   dtdp c10h13n2o11p2 [mitochondrion] + dttp c10h13n2o14p3 [cytosol] -> dtdp c10h13n2o11p2 [cytosol] + dttp c10h13n2o14p3 [mitochondrion]
   Genes: Slc25a19

264. dATP transport via dTDP antiport (DNDPt5m)
   datp c10h12n5o12p3 [cytosol] + dtdp c10h13n2o11p2 [mitochondrion] -> datp c10h12n5o12p3 [mitochondrion] + dtdp c10h13n2o11p2 [cytosol]
   Genes: Slc25a19

265. dGTP transport via dTDP antiport (DNDPt61m)
   dgtp c10h12n5o13p3 [cytosol] + dtdp c10h13n2o11p2 [mitochondrion] -> dgtp c10h12n5o13p3 [mitochondrion] + dtdp c10h13n2o11p2 [cytosol]
   Genes: Slc25a19

266. dUTP transport via dUDP antiport (DNDPt38m)
   dudp c9h11n2o11p2 [mitochondrion] + dutp c9h11n2o14p3 [cytosol] -> dudp c9h11n2o11p2 [cytosol] + dutp c9h11n2o14p3 [mitochondrion]
   Genes: Slc25a19

267. dUDP transport via ADP antiport (DNDPt18m)
   adp c10h12n5o10p2 [mitochondrion] + dudp c9h11n2o11p2 [cytosol] -> adp c10h12n5o10p2 [cytosol] + dudp c9h11n2o11p2 [mitochondrion]
   Genes: Slc25a19

268. dTTP transport via dUDP antiport (DNDPt46m)
   dudp c9h11n2o11p2 [mitochondrion] + dttp c10h13n2o14p3 [cytosol] -> dudp c9h11n2o11p2 [cytosol] + dttp c10h13n2o14p3 [mitochondrion]
   Genes: Slc25a19

269. dUDP transport via ATP antiport (DNDPt19m)
   atp c10h12n5o13p3 [mitochondrion] + dudp c9h11n2o11p2 [cytosol] -> atp c10h12n5o13p3 [cytosol] + dudp c9h11n2o11p2 [mitochondrion]
   Genes: Slc25a19

270. dATP transport via dUDP antiport (DNDPt4m)
   datp c10h12n5o12p3 [cytosol] + dudp c9h11n2o11p2 [mitochondrion] -> datp c10h12n5o12p3 [mitochondrion] + dudp c9h11n2o11p2 [cytosol]
   Genes: Slc25a19

271. dCTP transport via dUDP antiport (DNDPt52m)
   dctp c9h12n3o13p3 [cytosol] + dudp c9h11n2o11p2 [mitochondrion] -> dctp c9h12n3o13p3 [mitochondrion] + dudp c9h11n2o11p2 [cytosol]
   Genes: Slc25a19

272. dGTP transport via dUDP antiport (DNDPt60m)
   dgtp c10h12n5o13p3 [cytosol] + dudp c9h11n2o11p2 [mitochondrion] -> dgtp c10h12n5o13p3 [mitochondrion] + dudp c9h11n2o11p2 [cytosol]
   Genes: Slc25a19

273. dGDP transport via ATP antiport (DNDPt32m)
   atp c10h12n5o13p3 [mitochondrion] + dgdp c10h12n5o10p2 [cytosol] -> atp c10h12n5o13p3 [cytosol] + dgdp c10h12n5o10p2 [mitochondrion]
   Genes: Slc25a19

274. dUTP transport via dGDP antiport (DNDPt39m)
   dgdp c10h12n5o10p2 [mitochondrion] + dutp c9h11n2o14p3 [cytosol] -> dgdp c10h12n5o10p2 [cytosol] + dutp c9h11n2o14p3 [mitochondrion]
   Genes: Slc25a19

275. Mitochondrial Carrier (MC) TCDB:2.A.29.16.1 (r2425)
   adp c10h12n5o10p2 [mitochondrion] + dgdp c10h12n5o10p2 [cytosol] -> adp c10h12n5o10p2 [cytosol] + dgdp c10h12n5o10p2 [mitochondrion]
   Genes: Slc25a19

276. dTTP transport via dGDP antiport (DNDPt48m)
   dgdp c10h12n5o10p2 [mitochondrion] + dttp c10h13n2o14p3 [cytosol] -> dgdp c10h12n5o10p2 [cytosol] + dttp c10h13n2o14p3 [mitochondrion]
   Genes: Slc25a19

277. dCTP transport via dGDP antiport (DNDPt53m)
   dctp c9h12n3o13p3 [cytosol] + dgdp c10h12n5o10p2 [mitochondrion] -> dgdp c10h12n5o10p2 [cytosol] + dctp c9h12n3o13p3 [mitochondrion]
   Genes: Slc25a19

278. dGTP transport via dGDP antiport (DNDPt62m)
   dgtp c10h12n5o13p3 [cytosol] + dgdp c10h12n5o10p2 [mitochondrion] -> dgdp c10h12n5o10p2 [cytosol] + dgtp c10h12n5o13p3 [mitochondrion]
   Genes: Slc25a19

279. dATP transport via dGDP antiport (DNDPt6m)
   datp c10h12n5o12p3 [cytosol] + dgdp c10h12n5o10p2 [mitochondrion] -> dgdp c10h12n5o10p2 [cytosol] + datp c10h12n5o12p3 [mitochondrion]
   Genes: Slc25a19

280. HMR_2116
   H+ [cytosol] + calciol; (+)-vitamin d3 [cytosol] <-> H+ [mitochondrion] + calciol; (+)-vitamin d3 [mitochondrion]
   Genes: Fosl1

281. Vitamin D3 transport from mitochondria (VITD3tm)
   calciol; (+)-vitamin d3 [mitochondrion] <-> calciol; (+)-vitamin d3 [cytosol]
   Genes: Fosl1

282. TCDB:2.A.1.13.5 TCDB:2.A.1.13.1 (r1155)
   H+ [cytosol] + 2-oxobutanoate [cytosol] -> H+ [mitochondrion] + 2-oxobutanoate [mitochondrion]
   Genes: Slc16a7 or Slc16a1

283. TCDB:2.A.1.13.5 TCDB:2.A.1.13.1 (r1454)
   H+ [cytosol] + 2-oxobutanoate [mitochondrion] -> H+ [mitochondrion] + 2-oxobutanoate [cytosol]
   Genes: Slc16a7 or Slc16a1